De Novo Triacylglycerol Biosynthesis TG(20:0/15:0/13:0) (SMP0158296, PW159965)

Organism: Bos taurus
Category: Metabolite Pathway / Metabolic
Propagated by homology from SMP0026278

Description:
A triglyceride (TG, triacylglycerol, TAG, or triacylglyceride) is an ester derived from glycerol and three fatty acids. Triglycerides are the main constituents of body fat in humans and other animals, as well as vegetable fat. They are also present in the blood to enable the bidirectional transference of adipose fat and blood glucose from the liver, and are a major component of human skin oils. (Wikipedia) De novo biosynthesis of triglycerides is also known as the phosphatidic acid pathway, and it is mainly associated with the liver and adipose tissue. All membrane-localized enzymes are coloured dark green in the image. First, dihydroxyacetone phosphate (or glycerone phosphate) from glycolysis is used by the cytosolic enzyme glycerol-3-phosphate dehydrogenase [NAD(+)] to synthesize sn-glycerol 3-phosphate. Second, the mitochondrial outer membrane enzyme glycerol-3-phosphate acyltransferase esterifies an acyl-group to the sn-1 position of sn-glycerol 3-phosphate to form 1-acyl-sn-glycerol 3-phosphate (lysophosphatidic acid or LPA). The next three steps are localized to the endoplasmic reticulum membrane. The enzyme 1-acyl-sn-glycerol-3-phosphate acyltransferase converts LPA into phosphatidic acid (1,2-diacyl-sn-glycerol 3-phosphate) by esterifying an acyl-group to the sn-2 position of the glycerol backbone. Next, magnesium-dependent phosphatidate phosphatase catalyzes the conversion of phosphatidic acid into diacylglycerol. Last, the enzyme diacylglycerol O-acyltransferase synthesizes triacylglycerol from diacylglycerol and a fatty acyl-CoA.

Proteins:
Glycerol-3-phosphate dehydrogenase [NAD(+)], cytoplasmic (GPD1, Q5EA88)

Metabolites:
Coenzyme A; DG(20:0/15:0/0:0); Dihydroxyacetone phosphate; Eicosanoyl-CoA; Glycerol 3-phosphate; Hydrogen Ion; LysoPA(20:0/0:0); NAD; NADH; PA(20:0/15:0); Pentadecanoyl-CoA; Phosphate; TG(20:0/15:0/13:0); Tridecanoyl-CoA; Water

Reactions among these elements:
1. Dihydroxyacetone phosphate + NADH => Glycerol 3-phosphate + NAD; catalysed by Glycerol-3-phosphate dehydrogenase [NAD(+)], cytoplasmic (GPD1)
2. Eicosanoyl-CoA + Glycerol 3-phosphate => Coenzyme A + LysoPA(20:0/0:0); catalysed by Glycerol-3-phosphate acyltransferase (GNPAT)
3. LysoPA(20:0/0:0) + Pentadecanoyl-CoA => Coenzyme A + PA(20:0/15:0); catalysed by 1-Acyl-sn-glycerol-3-phosphate acyltransferase (AGPAT1)
4. PA(20:0/15:0) + Water => DG(20:0/15:0/0:0) + Phosphate; catalysed by Phosphatidate phosphatase
5. DG(20:0/15:0/0:0) + Tridecanoyl-CoA => TG(20:0/15:0/13:0) + Coenzyme A; catalysed by Diacylglycerol O-acyltransferase

References:
PMID 16305752, PMID 16276094, PMID 11860120, PMID 19393038, PMID 11827942, PMID 12077321